A KEGG organism pathway
Organism: Wolbachia endosymbiont of Spodoptera picta (Prokaryotes > Bacteria > Alphaproteobacteria > Wolbachia)
The steps and any description are KEGG's general ones. This genome's genes are matched to them by orthology.

Genes:
- JKF54_04380: RNA pyrophosphohydrolase [K08311; EC 3.6.1.-]
- JKF54_01250: Rne/Rng family ribonuclease [K08300; EC 3.1.26.12]
- eno (JKF54_05825): phosphopyruvate hydratase [K01689; EC 4.2.1.11]
- pnp (JKF54_03495): polyribonucleotide nucleotidyltransferase [K00962; EC 2.7.7.8]
- rho (JKF54_02140): transcription termination factor Rho [K03628]
- JKF54_05745: ribonuclease J [K12574; EC 3.1.-.-]
- dnaK (JKF54_01255): molecular chaperone DnaK [K04043]
- groL (JKF54_01405): chaperonin GroEL [K04077; EC 5.6.1.7]
- JKF54_05985: CCA tRNA nucleotidyltransferase [K00970; EC 2.7.7.19]

This pathway is RNA degradation - Wolbachia endosymbiont of Spodoptera picta.
KEGG pathway wes03018
Class: Genetic Information Processing > Folding, sorting and degradation
